Folate biosynthesis in Yarrowia lipolytica CLIB122
Subsystem of blankName (JBiaggi/GECKO), a genome-scale metabolic model of Yarrowia lipolytica CLIB122. It holds 17 reactions and 9 genes.

1. dihydroneopterin aldolase
   7,8-dihydroneopterin [mitochondrion] + 45.6848 prot_Q6CI15 [cytoplasm] => 2-amino-6-(hydroxymethyl)-7,8-dihydropteridin-4-ol [mitochondrion] + glycolaldehyde [mitochondrion]
   Genes: YALI0A02541g

2. 2-amino-4-hydroxy-6-hydroxymethyldihydropteridine diphosphokinase
   2-amino-6-(hydroxymethyl)-7,8-dihydropteridin-4-ol [mitochondrion] + ATP [mitochondrion] + 25.9013 prot_Q6CI15 [cytoplasm] => H+_p+1 [mitochondrion] + (2-amino-4-hydroxy-7,8-dihydropteridin-6-yl)methyl trihydrogen diphosphate [mitochondrion] + AMP [mitochondrion]
   Genes: YALI0A02541g

3. dihydrofolate reductase
   NADPH [mitochondrion] + H+_p+1 [mitochondrion] + dihydrofolic acid [mitochondrion] + 0.0270973 prot_Q6CC38 [cytoplasm] => THF [mitochondrion] + NADP(+) [mitochondrion]
   Genes: YALI0C12771g

4. dihydropteroate synthase
   (2-amino-4-hydroxy-7,8-dihydropteridin-6-yl)methyl trihydrogen diphosphate [mitochondrion] + 4-aminobenzoate [mitochondrion] + 46.5695 prot_Q6CI15 [cytoplasm] => diphosphate [mitochondrion] + 7,8-dihydropteroate [mitochondrion]
   Genes: YALI0A02541g

5. dihydropteroate synthase
   2-amino-6-(hydroxymethyl)-7,8-dihydropteridin-4-ol [mitochondrion] + 4-aminobenzoate [mitochondrion] + 25.9013 prot_Q6CI15 [cytoplasm] => H2O [mitochondrion] + 7,8-dihydropteroate [mitochondrion]
   Genes: YALI0A02541g

6. dihydroneopterin monophosphate dephosphorylase
   H2O + 7,8-dihydroneopterin 3'-phosphate + 32.591 prot_Q6C3M9 => 7,8-dihydroneopterin + phosphate  (cytoplasm)
   Genes: YALI0E33495g

7. GTP cyclohydrolase I
   GTP + H2O + 15.9574 prot_Q6CHC2 => H+_p+1 + 7,8-dihydroneopterin 3'-triphosphate + formate  (cytoplasm)
   Genes: YALI0A10310g

8. tetrahydrofolate:L-glutamate gamma-ligase (ADP-forming) (reversible)
   H+_p+1 + ADP + phosphate + 5,6,7,8-tetrahydrofolyl-L-glutamic acid + 24.7618 prot_Q6CHD4 => ATP + THF + L-glutamate  (cytoplasm)
   Genes: YALI0A10032g

9. tetrahydrofolate:L-glutamate gamma-ligase (ADP-forming)
   ATP + THF + L-glutamate + 92.7342 prot_Q6CHD4 => H+_p+1 + ADP + phosphate + 5,6,7,8-tetrahydrofolyl-L-glutamic acid  (cytoplasm)
   Genes: YALI0A10032g

10. tetrahydrofolate:L-glutamate gamma-ligase (ADP-forming) (reversible)
   H+_p+1 + ADP + phosphate + 5,6,7,8-tetrahydrofolyl-L-glutamic acid + 4.77775 prot_Q6C4Q7 => ATP + THF + L-glutamate  (cytoplasm)
   Genes: YALI0E24497g

11. tetrahydrofolate:L-glutamate gamma-ligase (ADP-forming)
   ATP + THF + L-glutamate + 6.55137 prot_Q6C4Q7 => H+_p+1 + ADP + phosphate + 5,6,7,8-tetrahydrofolyl-L-glutamic acid  (cytoplasm)
   Genes: YALI0E24497g

12. dihydrofolate reductase
   H+_p+1 + NADPH + dihydrofolic acid + 0.0270973 prot_Q6CC38 => NADP(+) + THF  (cytoplasm)
   Genes: YALI0C12771g

13. dihydrofolate synthase
   ATP + 7,8-dihydropteroate + L-glutamate + 138.312 prot_Q6CHD4 => H+_p+1 + ADP + phosphate + dihydrofolic acid  (cytoplasm)
   Genes: YALI0A10032g

14. dihydrofolate synthase
   ATP + 7,8-dihydropteroate + L-glutamate + 6.55137 prot_Q6C4Q7 => H+_p+1 + ADP + phosphate + dihydrofolic acid  (cytoplasm)
   Genes: YALI0E24497g

15. alkaline phosphatase (dihydroneopterin)
   7,8-dihydroneopterin 3'-triphosphate + 3 H2O + 111.124 prot_Q6C1F6 => 2 H+_p+1 + 7,8-dihydroneopterin + 3 phosphate  (cytoplasm)
   Genes: YALI0F16709g

16. 4-amino-4-deoxychorismate synthase
   chorismate + L-glutamine + 3.0124 prot_Q6CHS7 => 4-amino-4-deoxychorismate + L-glutamate  (cytoplasm)
   Genes: YALI0A05379g

17. 4-aminobenzoate synthase
   4-amino-4-deoxychorismate + 0.520875 prot_Q6C8W9 => H+_p+1 + 4-aminobenzoate + pyruvate  (cytoplasm)
   Genes: YALI0D16269g

Genes: YALI0A10032g, YALI0E24497g, YALI0A02541g, YALI0F16709g, YALI0C12771g, YALI0E33495g, YALI0A10310g, YALI0A05379g, YALI0D16269g